GCF_964250005.1 (pascalaldo/bigg_models_data): genome-scale metabolic model of an organism or community that the file does not name
File GCF_964250005.1.xml in the GitHub repository pascalaldo/bigg_models_data.

The model has 1359 reactions, 856 metabolites and 906 genes. Metabolites by compartment: cytosol 588, extracellular space 183, periplasm 85.
The model file names no subsystems; reactions are grouped by the subsystem or pathway that their identifiers have in BiGG, VMH, KEGG or MetaCyc, so a group may be only a fragment of its pathway.

Subsystems (reactions, genes):
- Reactions with no subsystem: 194, 8
- Transport: 125, 171
- Nucleotide Salvage Pathway: 90, 83
- Cofactor and Prosthetic Group Biosynthesis: 83, 79
- Alternate Carbon Metabolism: 79, 116
- Transport, Inner Membrane: 54, 57
- Nucleotide Metabolism: 42, 13
- Transport, extracellular: 31, 52
- Amino Acid Metabolism: 28, 6
- Glycolysis / Gluconeogenesis: 25, 39
- Inorganic Ion Transport and Metabolism: 25, 19
- Transport, Outer Membrane Porin: 23, 2
- Purine and Pyrimidine Biosynthesis: 22, 31
- Arginine and proline metabolism: 19, 18
- Methionine Metabolism: 19, 24
- Pyrimidine metabolism: 19, 7
- Tyrosine, Tryptophan, and Phenylalanine Metabolism: 18, 23
- Valine, leucine, and isoleucine metabolism: 17, 15
- Cell Envelope Biosynthesis: 17, 23
- Murein Recycling: 15, 11
- Pentose phosphate pathway: 14, 41
- Pyruvate metabolism: 13, 27
- Transport, Outer Membrane: 13, 0
- Threonine and Lysine Metabolism: 13, 20
- Butanoate metabolism: 12, 9
- Cofactor and Prosthetic Group Metabolism: 12, 16
- ATP-driven transport: 12, 20
- Glycerophospholipid metabolism: 11, 9
- Murein Biosynthesis: 11, 6
- Histidine metabolism: 10, 13
- Secondary transporters: 10, 7
- Starch and sucrose metabolism: 9, 11
- Alanine and Aspartate Metabolism: 9, 16
- Glycine and Serine Metabolism: 9, 16
- Carbohydrate Metabolism: 8, 9
- Fructose and mannose metabolism: 8, 12
- Purine metabolism: 8, 4
- Transport, ABC system: 8, 3
- Carbohydrates and related molecules: 8, 6
- Citric Acid Cycle: 7, 6
- Nucleotides and nucleic acids: 7, 3
- Oxidative Phosphorylation: 7, 17
- Amino acids and related molecules: 7, 7
- PEP-dependent transporter: 6, 25
- Folate Metabolism: 6, 5
- Glutamate metabolism: 6, 12
- Metabolite Repair: 6, 1
- Central Metabolism: 5, 4
- Membrane Lipid Metabolism: 5, 11
- Cysteine Metabolism: 5, 13
- Alternate Carbon and Nitrogen source, Dipeptide Metabolism: 5, 1
- Transport of unknown mechanism: 5, 0
- Lipids: 4, 5
- Fatty Acid Degradation: 4, 1
- PHAs Metabolism: 4, 0
- Lysine biosynthesis: 4, 3
- Phenylalanine, tyrosine and tryptophan biosynthesis: 4, 4
- Galactose metabolism: 4, 5
- Exchange and demand reactions: 3, 0
- Riboflavin metabolism: 3, 5
- Nucleotides: 3, 2
- Stickland Reaction: 3, 3
- Glycerolipid metabolism: 3, 3
- Glycine, serine and threonine metabolism: 3, 2
- Nicotinate and nicotinamide metabolism: 3, 2
- Cell Envelope Biosynthesis, Cellulose Metabolism: 3, 0
- Oxidoreduction of electron transfer metabolites: 3, 4
- NAD Metabolism: 3, 5
- Valine, leucine and isoleucine degradation: 3, 3
- Lipid Metabolism: 3, 3
- Anaplerotic Reactions: 3, 3
- Cell Wall/Membrane/Envelope Metabolism: 3, 3
- Phosphonate and phosphate metabolism: 3, 4
- Fatty Acid Metabolism: 2, 1
- Energy Production and Conversion: 2, 2
- aminophosphonate metabolism: 2, 1
- Vitamin B12 and protoheme metabolism: 2, 1
- Aromatic Compound degradation: 2, 0
- ROS Detoxification: 2, 2
- Folate biosynthesis: 2, 0
- Phosphate and sulfur: 2, 0
- Alternate Carbon source: 2, 4
- Glyoxylate Metabolism: 2, 3
- Glyoxylate and dicarboxylate metabolism: 2, 1
- Nitrite metabolism: 2, 1
- Amino acid metabolism: Valine, Leucine and Isoleucine biosynthesis: 2, 1
- Mannitol Metabolism: 2, 1
- Alanine, aspartate and glutamate metabolism: 2, 1
- Biomass and maintenance functions: 2, 1
- Nitrogen metabolism: 2, 1
- Aminosugar metabolism: 2, 1
- Alternate Carbon: 1, 1
- Pantothenate and CoA biosynthesis: 1, 0
- Aromatic Acid Breakdown: 1, 1
- Alternate Carbon, Butanediol Metabolism: 1, 2
- Coenzymes and prosthetic groups: 1, 1
- Purine metabolism (De novo): 1, 1
- IMP Biosynthesis: 1, 1
- Cofactor and Prosthetic Group Biosynthesis, Pantothenate and CoA Biosynthesis: 1, 1
- Pentose and glucuronate interconversions: 1, 1
- Alternate Carbon and Nitrogen source, Amines and Polyamines Metabolism: 1, 1
- Energy Metabolism: 1, 1
- Transport, solvent extrusion: 1, 1
- Iron uptake and metabolism: 1, 0
- Membrane bioenergetics: 1, 1
- Putative Transporters: 1, 1
- Glutathione metabolism: 1, 1
- Hydrogen production: 1, 0
- Citrate cycle (TCA cycle): 1, 1
- Terpenoid backbone biosynthesis: 1, 1
- Methylglyoxal Metabolism: 1, 0
- Inositol phosphate metabolism: 1, 0
- Sulfur metabolism: 1, 0
- Cofactor biosynthesis: Folate biosynthesis: 1, 1
- beta-Alanine metabolism: 1, 1
- Other: 1, 0
- TCA cycle: 1, 1
- Vitamins and Cofactor Biosynthesis: 1, 1
- CoA Biosynthesis: 1, 1
- Translation: 1, 1
- Raffinose Metabolism: 1, 1
- Thiamine metabolism: 1, 0
- Tryptophan metabolism: 1, 1
- Amino sugar and nucleotide sugar metabolism: 1, 1
- Channel-type facilitator: 1, 3

Biomass reaction Biomass reaction: 0.000223 10-Formyltetrahydrofolate + 0.513689 L-Alanine + 0.000223 S-Adenosyl-L-methionine + 0.295792 L-Arginine + 0.241055 L-Asparagine + 0.241055 L-Aspartate + 54.1248 ATP + 0.005205 Calcium + 0.005205 Chloride + 0.000576 Coenzyme A + 0.0001 Co2+ + 0.133508 CTP + 0.000709 Copper + 0.09158 L-Cysteine + 0.026166 DATP + 0.027017 DCTP + 0.027017 DGTP + 0.026166 DTTP + 0.000223 Flavin adenine dinucleotide oxidized + 0.006715 Fe2+ + 0.007808 Iron (Fe3+) + 0.26316 L-Glutamine + 0.26316 L-Glutamate + 0.612638 Glycine + 0.215096 GTP + 48.6015 H2O + 0.094738 L-Histidine + 0.290529 L-Isoleucine + 0.195193 Potassium + 0.450531 L-Leucine + 0.343161 L-Lysine + 0.153686 L-Methionine + 0.008675 Magnesium + 0.000223 5,10-Methylenetetrahydrofolate + 0.000691 Manganese + 0.0001 Menaquinol 8 + 0.001831 Nicotinamide adenine dinucleotide + 0.000447 Nicotinamide adenine dinucleotide phosphate + 0.185265 L-Phenylalanine + 0.221055 L-Proline + 0.000223 Pyridoxal 5'-phosphate + 0.000223 Riboflavin C17H20N4O6 + 0.215792 L-Serine + 0.004338 Sulfate + 0.000223 5,6,7,8-Tetrahydrofolate + 0.000223 Thiamine diphosphate + 0.253687 L-Threonine + 0.056843 L-Tryptophan + 0.137896 L-Tyrosine + 0.1 Undecaprenyl-diphospho-N-acetylmuramoyl-(N-acetylglucosamine)-L-ala-D-glu-meso-2,6-diaminopimeloyl-D-ala-D-ala + 0.144104 UTP + 0.423162 L-Valine + 0.000341 Zinc => 53.95 ADP + 53.95 H+ + 53.9457 Phosphate + 0.773903 Diphosphate